One subsystem of AGORA2 Escherichia coli 89 0511, a genome-scale metabolic model of Escherichia coli 89 0511, version 2.01: 205 reactions and 77 genes (part 1 of 2).

1. 2-Acyl-1-(1-alkenyl)-sn-glycero-3-phosphate hydrolase
   2-Acyl-1-(1-Alkenyl)-Sn-Glycero-3-Phosphate + Water <=> 1-Alkenyl-2-acylglycerol + 2 proton + hydrogenphosphate  (cytosol)
   Genes: WP_001302045.1

2. CDPcholine:1-alkenyl-2-acylglycerol cholinephosphotransferase
   1-Alkenyl-2-acylglycerol + CDPcholine <=> Choline plasmalogen + CMP + proton  (cytosol)
   Genes: WP_001295633.1

3. Acetyl-CoA:1-alkyl-sn-glycero-3-phosphate 2-O-acetyltransferase
   1-alkyl-sn-glycerol 3-phosphate(1-) + Acetyl-CoA + proton <=> 2-Acetyl-1-alkyl-sn-glycero-3-phosphate + Coenzyme A  (cytosol)
   Genes: WP_000989419.1 or BE19_RS13780

4. 14-methyl-hexa-decanoyl-ACP[acyl-carrier-protein] transferase, EC 2.3.1.180
   14-methyl-hexa-decanoyl-ACP + Coenzyme A <=> acyl carrier protein + fa12coa,Anteiso-C17:0 CoA Anteisoheptadecanoyl-CoA  (cytosol)
   Genes: BE19_RS18475 or BE19_RS17755 or BE19_RS29290
   MetaNetX MNXR53361

5. 2-methylbutanoyl-CoA[acyl-carrier-protein] transferase, EC 2.3.1.180
   2-methylbutanoyl-CoA(4-) + acyl carrier protein <=> 2-methylbutanoyl-ACP,2-methylbutyryl-ACP + Coenzyme A  (cytosol)
   Genes: BE19_RS18475 or BE19_RS29290 or BE19_RS17755
   MetaNetX MNXR53357

6. 12-methyl-tetra-decanoyl-ACP[acyl-carrier-protein] transferase, EC 2.3.1.180
   12-methyl-tetra-decanoyl-ACP + Coenzyme A <=> acyl carrier protein + fa4coa,Anteiso-C15:0 CoA Anteisopentadecanoyl-CoA  (cytosol)
   Genes: BE19_RS18475 or BE19_RS29290 or BE19_RS17755
   MetaNetX MNXR53360

7. 2-methylpropionyl-CoA[acyl-carrier-protein] transferase, EC 2.3.1.180
   acyl carrier protein + isobutyryl-CoA(4-) <=> 2-methylpropionyl-ACP,isobutyryl-ACP + Coenzyme A  (cytosol)
   Genes: BE19_RS18475 or BE19_RS17755 or BE19_RS29290
   MetaNetX MNXR53359

8. 14-methyl-pentadecanoyl-ACP[acyl-carrier-protein] transferase, EC 2.3.1.180
   14-methyl-pentadecanoyl-ACP + Coenzyme A <=> acyl carrier protein + fa6coa,Iso-C16:0 CoA Isohexadecanoyl-CoA  (cytosol)
   Genes: BE19_RS18475 or BE19_RS17755 or BE19_RS29290
   MetaNetX MNXR53365

9. 15-methyl-hexa-decanoyl-ACP[acyl-carrier-protein] transferase, EC 2.3.1.180
   15-methyl-hexa-decanoyl-ACP + Coenzyme A <=> acyl carrier protein + fa11coa, Iso-C17:0 CoA Isoheptadecanoyl-CoA  (cytosol)
   Genes: BE19_RS18475 or BE19_RS17755 or BE19_RS29290
   MetaNetX MNXR53363

10. 13-methyl-tetra-decanoyl-ACP[acyl-carrier-protein] transferase, EC 2.3.1.180
   13-methyl-tetra-decanoyl-ACP + Coenzyme A <=> acyl carrier protein + fa3coa,Iso-C15:0 CoA Isopentadecanoyl-CoA  (cytosol)
   Genes: BE19_RS17755 or BE19_RS29290 or BE19_RS18475
   MetaNetX MNXR53362

11. 12-methyl-tridecanoyl-ACP[acyl-carrier-protein] transferase, EC 2.3.1.180
   12-methyl-tridecanoyl-ACP + Coenzyme A <=> acyl carrier protein + fa1coa,Iso-C14:0 CoA Isotetradecanoyl-CoA  (cytosol)
   Genes: BE19_RS29290 or BE19_RS17755 or BE19_RS18475
   MetaNetX MNXR53364

12. 3-methylbutanoyl-CoA[acyl-carrier-protein] transferase, EC 2.3.1.180
   acyl carrier protein + Isovaleryl-CoA <=> 3-methylbutanoyl-ACP,isovaleryl-ACP + Coenzyme A  (cytosol)
   Genes: BE19_RS18475 or BE19_RS17755 or BE19_RS29290
   MetaNetX MNXR53358

13. hexadecanoyl-ACP[acyl-carrier-protein] transferase, EC 2.3.1.180
   Coenzyme A + Palmitoyl-ACP (n-C16:0ACP) <=> acyl carrier protein + Palmitoyl-CoA (n-C16:0CoA)  (cytosol)
   Genes: BE19_RS17755 or BE19_RS29290 or BE19_RS18475
   MetaNetX MNXR78083

14. stearyl-ACP[acyl-carrier-protein] transferase, EC 2.3.1.180
   Coenzyme A + Octadecanoyl-ACP (n-C18:0ACP) <=> acyl carrier protein + Stearoyl-CoA (n-C18:0CoA)  (cytosol)
   Genes: BE19_RS18475 or BE19_RS29290 or BE19_RS17755
   MetaNetX MNXR53368

15. tetradecanoyl-ACP[acyl-carrier-protein] transferase, EC 2.3.1.180
   Coenzyme A + Myristoyl-ACP (n-C14:0ACP) <=> acyl carrier protein + Tetradecanoyl-CoA (n-C14:0CoA)  (cytosol)
   Genes: BE19_RS18475 or BE19_RS29290 or BE19_RS17755
   MetaNetX MNXR53366

16. myristoyl-1-acylglycerol-3-phosphate O-acyltransferase, EC 2.3.1.51
   1-tetradecanoyl-sn-glycerol 3-phosphate + Tetradecanoyl-CoA (n-C14:0CoA) => Coenzyme A + 1,2-ditetradecanoyl-sn-glycerol 3-phosphate  (cytosol)
   Genes: WP_000965712.1 or WP_001412666.1 or BE19_RS07115
   MetaNetX MNXR94333

17. CDP-diacylglycerol synthetase (n-C14:0), EC 2.7.7.41
   CTP + proton + 1,2-ditetradecanoyl-sn-glycerol 3-phosphate => CDP-1,2-ditetradecanoylglycerol + Diphosphate  (cytosol)
   Genes: WP_000922446.1 or WP_000890958.1 or BE19_RS15785 or BE19_RS23655
   MetaNetX MNXR82152

18. CDP-Diacylglycerol pyrophostatase (n-C14:0), EC 3.6.1.26
   CDP-1,2-ditetradecanoylglycerol + Water => CMP + 2 proton + 1,2-ditetradecanoyl-sn-glycerol 3-phosphate  (cytosol)
   Genes: WP_000708998.1 or BE19_RS02045
   MetaNetX MNXR81884

19. Phosphatidylglycerol synthase (n-C14:0), EC 2.7.8.5
   CDP-1,2-ditetradecanoylglycerol + Glycerol 3-phosphate => CMP + proton + Phosphatidylglycerophosphate (ditetradecanoyl, n-C14:0)  (cytosol)
   Genes: BE19_RS12845 or BE19_RS15790 or WP_001160187.1
   MetaNetX MNXR69693

20. phosphatidylglycerol phosphate phosphatase (n-C14:0), EC 3.1.3.27
   Water + Phosphatidylglycerophosphate (ditetradecanoyl, n-C14:0) => Phosphatidylglycerol (ditetradecanoyl, n-C14:0) + hydrogenphosphate  (cytosol)
   Genes: (WP_000154043.1 or BE19_RS22225) or (BE19_RS16350 or WP_001256538.1)
   MetaNetX MNXR94243

21. myristoyl-cardiolipin synthase, EC 2.7.8.-
   2 Phosphatidylglycerol (ditetradecanoyl, n-C14:0) <=> cardiolipin (tetratetradecanoyl, n-C14:0) + Glycerol  (cytosol)
   Genes: BE19_RS20180 or BE19_RS14870
   MetaNetX MNXR94338

22. palmitoyl-cardiolipin synthase, EC 2.7.8.-
   2 Phosphatidylglycerol (dihexadecanoyl, n-C16:0) <=> cardiolipin (tetrahexadecanoyl, n-C16:0) + Glycerol  (cytosol)
   Genes: BE19_RS14870 or BE19_RS20180
   MetaNetX MNXR80553

23. stearoyl-cardiolipin synthase, EC 2.7.8.-
   2 Phosphatidylglycerol (dioctadecanoyl, n-C18:0) <=> cardiolipin (tetraoctadecanoyl, n-C18:0) + Glycerol  (cytosol)
   Genes: BE19_RS14870 or BE19_RS20180
   MetaNetX MNXR80555

24. anteisopentadecanoyl-cardiolipin synthase, EC 2.7.8.-
   2 Phosphatidylglycerol (12-methyl-tetradecanoyl, anteiso-C15) <=> cardiolipin (12-methyl-tetradecanoyl, anteiso-C15) + Glycerol  (cytosol)
   Genes: BE19_RS20180 or BE19_RS14870
   MetaNetX MNXR80560

25. anteisoheptadecanoyl-cardiolipin synthase, EC 2.7.8.-
   2 Phosphatidylglycerol (14-methyl-hexadecanoyl, anteiso-C17) <=> cardiolipin (14-methyl-hexadecanoyl, anteiso-C17) + Glycerol  (cytosol)
   Genes: BE19_RS14870 or BE19_RS20180
   MetaNetX MNXR80557

26. isotetradecanoyl-cardiolipin synthase, EC 2.7.8.-
   2 Phosphatidylglycerol (12-methyltridecanoyl, iso-C14) <=> cardiolipin (12-methyl-tridecanoyl, iso-C14) + Glycerol  (cytosol)
   Genes: BE19_RS14870 or BE19_RS20180
   MetaNetX MNXR80558

27. isopentadecanoyl-cardiolipin synthase, EC 2.7.8.-
   2 Phosphatidylglycerol (13-methyltetradecanoyl, iso-C15) <=> cardiolipin (13-methyl-tetradecanoyl, iso-C15) + Glycerol  (cytosol)
   Genes: BE19_RS20180 or BE19_RS14870
   MetaNetX MNXR80559

28. isohexadecanoyl-cardiolipin synthase, EC 2.7.8.-
   2 Phosphatidylglycerol (14-methylpentadecanoyl, iso-C16) <=> cardiolipin (14-methyl-pentadecanoyl, iso-C16) + Glycerol  (cytosol)
   Genes: BE19_RS20180 or BE19_RS14870
   MetaNetX MNXR80561

29. isoheptadecanoyl-cardiolipin synthase, EC 2.7.8.-
   2 Phosphatidylglycerol (15-methyl-hexadecanoyl, iso-C17) <=> cardiolipin (15-methyl-hexadecanoyl, iso-C17) + Glycerol  (cytosol)
   Genes: BE19_RS20180 or BE19_RS14870
   MetaNetX MNXR80556

30. Glycerol dehydrogenase, EC 1.1.1.6
   Glycerol + Nicotinamide adenine dinucleotide => glycerone + proton + Nicotinamide adenine dinucleotide - reduced  (cytosol)
   Genes: (BE19_RS02805 or BE19_RS21335 or WP_000374012.1) or (BE19_RS21335 or BE19_RS02805 or WP_000374012.1)
   MetaNetX MNXR69172

31. Glycerol Kinase, EC 2.7.1.30
   ATP + Glycerol => ADP + Glycerol 3-phosphate + proton  (cytosol)
   Genes: WP_000136788.1 or BE19_RS02005
   Rhea 21647; KEGG R00847; MetaNetX MNXR100348

32. glycerol-3-phosphate acyltransferase (C12:0), EC 2.3.1.15
   Dodecanoyl-ACP (n-C12:0ACP) + Glycerol 3-phosphate => 1-acyl-sn-glycerol 3-phosphate(2-) + acyl carrier protein  (cytosol)
   Genes: (WP_001272796.1 or BE19_RS01755) or (BE19_RS17765 and BE19_RS06925)
   MetaNetX MNXR55513

33. 1-tetradecanoyl-sn-glycerol 3-phosphate O-acyltransferase (n-C12:0), EC 2.3.1.51
   1-acyl-sn-glycerol 3-phosphate(2-) + Dodecanoyl-ACP (n-C12:0ACP) => acyl carrier protein + 1,2-didodecanoyl-sn-glycerol 3-phosphate  (cytosol)
   Genes: BE19_RS07115 or WP_000965712.1 or WP_001412666.1
   MetaNetX MNXR68311

34. CDP-diacylglycerol synthetase (n-C12:0), EC 2.7.7.41
   CTP + proton + 1,2-didodecanoyl-sn-glycerol 3-phosphate => CDP-1,2-didodecanoylglycerol + Diphosphate  (cytosol)
   Genes: BE19_RS23655 or WP_000890958.1 or BE19_RS15785 or WP_000922446.1
   MetaNetX MNXR68647

35. CDP-Diacylglycerol pyrophostatase (n-C12:0), EC 3.6.1.26
   CDP-1,2-didodecanoylglycerol + Water => CMP + 2 proton + 1,2-didodecanoyl-sn-glycerol 3-phosphate  (cytosol)
   Genes: WP_000708998.1 or BE19_RS02045
   MetaNetX MNXR68488

36. Phosphatidylglycerol synthase (n-C12:0), EC 2.7.8.5
   CDP-1,2-didodecanoylglycerol + Glycerol 3-phosphate => CMP + proton + Phosphatidylglycerophosphate (didodecanoyl, n-C12:0)  (cytosol)
   Genes: BE19_RS12845 or BE19_RS15790 or WP_001160187.1
   MetaNetX MNXR69692

37. phosphatidylglycerol phosphate phosphatase (n-C14:0), EC 3.1.3.27
   Water + Phosphatidylglycerophosphate (didodecanoyl, n-C12:0) => Phosphatidylglycerol (didodecanoyl, n-C12:0) + hydrogenphosphate  (cytosol)
   Genes: (BE19_RS22225 or WP_000154043.1) or (BE19_RS16350 or WP_001256538.1)
   MetaNetX MNXR69680

38. Phosphatidylserine syntase (n-C12:0), EC 2.7.8.8
   CDP-1,2-didodecanoylglycerol + L-serine => CMP + proton + phosphatidylserine (didodecanoyl, n-C12:0)  (cytosol)
   Genes: BE19_RS09140
   MetaNetX MNXR69812

39. Phosphatidylserine decarboxylase (n-C12:0), EC 4.1.1.65
   proton + phosphatidylserine (didodecanoyl, n-C12:0) => Carbon dioxide + phosphatidylethanolamine (didodecanoyl, n-C12:0)  (cytosol)
   Genes: BE19_RS01145
   MetaNetX MNXR84034

40. Lysophospholipase L1 (2-acylglycerophosphotidate, n-C12:0), EC 3.1.1.5
   1-acyl-sn-glycerol 3-phosphate(2-) + Water => laurate + Glycerol 3-phosphate + proton  (cytosol)
   Genes: BE19_RS02975 or WP_000487652.1
   MetaNetX MNXR3269

41. glycerol-3-phosphate acyltransferase (C14:0), EC 2.3.1.15
   Glycerol 3-phosphate + Myristoyl-ACP (n-C14:0ACP) => 1-tetradecanoyl-sn-glycerol 3-phosphate + acyl carrier protein  (cytosol)
   Genes: (WP_001272796.1 or BE19_RS01755) or (BE19_RS06925 and BE19_RS17765)
   MetaNetX MNXR69065

42. 1-tetradecanoyl-sn-glycerol 3-phosphate O-acyltransferase (n-C14:0), EC 2.3.1.51
   1-tetradecanoyl-sn-glycerol 3-phosphate + Myristoyl-ACP (n-C14:0ACP) => acyl carrier protein + 1,2-ditetradecanoyl-sn-glycerol 3-phosphate  (cytosol)
   Genes: WP_001412666.1 or WP_000965712.1 or BE19_RS07115
   MetaNetX MNXR81582

43. Lysophospholipase L1 (2-acylglycerophosphotidate, n-C14:0), EC 3.1.1.5
   1-tetradecanoyl-sn-glycerol 3-phosphate + Water => Glycerol 3-phosphate + proton + tetradecanoate (n-C14:0)  (cytosol)
   Genes: BE19_RS02975 or WP_000487652.1
   MetaNetX MNXR3270

44. glycerol-3-phosphate acyltransferase (C14:1), EC 2.3.1.15
   Glycerol 3-phosphate + cis-tetradec-7-enoyl-[acyl-carrier protein] (n-C14:1) => 1-tetradec-7-enoyl-sn-glycerol 3-phosphate + acyl carrier protein  (cytosol)
   Genes: (WP_001272796.1 or BE19_RS01755) or (BE19_RS17765 and BE19_RS06925)
   MetaNetX MNXR69066

45. 1-tetradec-7-enoyl-sn-glycerol 3-phosphate O-acyltransferase (n-C14:1), EC 2.3.1.51
   1-tetradec-7-enoyl-sn-glycerol 3-phosphate + cis-tetradec-7-enoyl-[acyl-carrier protein] (n-C14:1) => acyl carrier protein + 1,2-ditetradec-7-enoyl-sn-glycerol 3-phosphate  (cytosol)
   Genes: BE19_RS07115 or WP_000965712.1 or WP_001412666.1
   MetaNetX MNXR68313

46. CDP-diacylglycerol synthetase (n-C14:1), EC 2.7.7.41
   CTP + proton + 1,2-ditetradec-7-enoyl-sn-glycerol 3-phosphate => CDP-1,2-ditetradec-7-enoylglycerol + Diphosphate  (cytosol)
   Genes: BE19_RS23655 or WP_000922446.1 or WP_000890958.1 or BE19_RS15785
   MetaNetX MNXR68649

47. CDP-Diacylglycerol pyrophostatase (n-C14:1), EC 3.6.1.26
   CDP-1,2-ditetradec-7-enoylglycerol + Water => CMP + 2 proton + 1,2-ditetradec-7-enoyl-sn-glycerol 3-phosphate  (cytosol)
   Genes: WP_000708998.1 or BE19_RS02045
   MetaNetX MNXR68490

48. Phosphatidylglycerol synthase (n-C14:1), EC 2.7.8.5
   CDP-1,2-ditetradec-7-enoylglycerol + Glycerol 3-phosphate => CMP + proton + Phosphatidylglycerophosphate (ditetradec-7-enoyl, n-C14:1)  (cytosol)
   Genes: BE19_RS15790 or BE19_RS12845 or WP_001160187.1
   MetaNetX MNXR69694

49. phosphatidylglycerol phosphate phosphatase (n-C14:1), EC 3.1.3.27
   Water + Phosphatidylglycerophosphate (ditetradec-7-enoyl, n-C14:1) => Phosphatidylglycerol (ditetradec-7-enoyl, n-C14:1) + hydrogenphosphate  (cytosol)
   Genes: (BE19_RS22225 or WP_000154043.1) or (BE19_RS16350 or WP_001256538.1)
   MetaNetX MNXR94244

50. Phosphatidylserine syntase (n-C14:1), EC 2.7.8.8
   CDP-1,2-ditetradec-7-enoylglycerol + L-serine => CMP + proton + phosphatidylserine (ditetradec-7-enoyl, n-C14:1)  (cytosol)
   Genes: BE19_RS09140
   MetaNetX MNXR69814

51. Phosphatidylserine decarboxylase (n-C14:1), EC 4.1.1.65
   proton + phosphatidylserine (ditetradec-7-enoyl, n-C14:1) => Carbon dioxide + phosphatidylethanolamine (ditetradec-7-enoyl, n-C14:1)  (cytosol)
   Genes: BE19_RS01145
   MetaNetX MNXR94266

52. Lysophospholipase L1 (2-acylglycerophosphotidate, n-C14:1), EC 3.1.1.5
   1-tetradec-7-enoyl-sn-glycerol 3-phosphate + Water => Glycerol 3-phosphate + proton + tetradecenoate (n-C14:1)  (cytosol)
   Genes: WP_000487652.1 or BE19_RS02975
   MetaNetX MNXR69333

53. glycerol-3-phosphate acyltransferase (C16:0), EC 2.3.1.15
   Glycerol 3-phosphate + Palmitoyl-ACP (n-C16:0ACP) => 1-hexadecanoyl-sn-glycerol 3-phosphate + acyl carrier protein  (cytosol)
   Genes: (BE19_RS01755 or WP_001272796.1) or (BE19_RS06925 and BE19_RS17765)
   MetaNetX MNXR69067

54. palmitoyl-1-acylglycerol-3-phosphate O-acyltransferase, EC 2.3.1.51
   1-hexadecanoyl-sn-glycerol 3-phosphate + Palmitoyl-CoA (n-C16:0CoA) => Coenzyme A + 1,2-dihexadecanoyl-sn-glycerol 3-phosphate  (cytosol)
   Genes: WP_000965712.1 or WP_001412666.1 or BE19_RS07115
   MetaNetX MNXR94332

55. CDP-diacylglycerol synthetase (n-C16:0), EC 2.7.7.41
   CTP + proton + 1,2-dihexadecanoyl-sn-glycerol 3-phosphate => CDP-1,2-dihexadecanoylglycerol + Diphosphate  (cytosol)
   Genes: BE19_RS15785 or WP_000890958.1 or WP_000922446.1 or BE19_RS23655
   MetaNetX MNXR82153

56. CDP-Diacylglycerol pyrophostatase (n-C16:0), EC 3.6.1.26
   CDP-1,2-dihexadecanoylglycerol + Water => CMP + 2 proton + 1,2-dihexadecanoyl-sn-glycerol 3-phosphate  (cytosol)
   Genes: BE19_RS02045 or WP_000708998.1
   MetaNetX MNXR81885

57. Phosphatidylglycerol synthase (n-C16:0), EC 2.7.8.5
   CDP-1,2-dihexadecanoylglycerol + Glycerol 3-phosphate => CMP + proton + Phosphatidylglycerophosphate (dihexadecanoyl, n-C16:0)  (cytosol)
   Genes: BE19_RS15790 or BE19_RS12845 or WP_001160187.1
   MetaNetX MNXR69695

58. phosphatidylglycerol phosphate phosphatase (n-C16:0), EC 3.1.3.27
   Water + Phosphatidylglycerophosphate (dihexadecanoyl, n-C16:0) => Phosphatidylglycerol (dihexadecanoyl, n-C16:0) + hydrogenphosphate  (cytosol)
   Genes: (BE19_RS22225 or WP_000154043.1) or (BE19_RS16350 or WP_001256538.1)
   MetaNetX MNXR69683

59. Phosphatidylserine syntase (n-C16:0), EC 2.7.8.8
   CDP-1,2-dihexadecanoylglycerol + L-serine => CMP + proton + phosphatidylserine (dihexadecanoyl, n-C16:0)  (cytosol)
   Genes: BE19_RS09140
   MetaNetX MNXR69815

60. Phosphatidylserine decarboxylase (n-C16:0), EC 4.1.1.65
   proton + phosphatidylserine (dihexadecanoyl, n-C16:0) => Carbon dioxide + phosphatidylethanolamine (dihexadecanoyl, n-C16:0)  (cytosol)
   Genes: BE19_RS01145
   MetaNetX MNXR69804

61. 1-hexadecanoyl-sn-glycerol 3-phosphate O-acyltransferase (n-C16:0), EC 2.3.1.51
   1-hexadecanoyl-sn-glycerol 3-phosphate + Palmitoyl-ACP (n-C16:0ACP) => acyl carrier protein + 1,2-dihexadecanoyl-sn-glycerol 3-phosphate  (cytosol)
   Genes: BE19_RS07115 or WP_001412666.1 or WP_000965712.1
   MetaNetX MNXR81583

62. Lysophospholipase L1 (2-acylglycerophosphotidate, n-C16:0), EC 3.1.1.5
   1-hexadecanoyl-sn-glycerol 3-phosphate + Water => Glycerol 3-phosphate + proton + Hexadecanoate (n-C16:0)  (cytosol)
   Genes: WP_000487652.1 or BE19_RS02975
   MetaNetX MNXR69334

63. glycerol-3-phosphate acyltransferase (C16:1), EC 2.3.1.15
   Glycerol 3-phosphate + cis-hexadec-9-enoyl-[acyl-carrier protein] (n-C16:1) => 1-hexadec-9-enoyl-sn-glycerol 3-phosphate + acyl carrier protein  (cytosol)
   Genes: (BE19_RS01755 or WP_001272796.1) or (BE19_RS06925 and BE19_RS17765)
   MetaNetX MNXR82925

64. 1-hexadec-7-enoyl-sn-glycerol 3-phosphate O-acyltransferase (n-C16:1), EC 2.3.1.51
   1-hexadec-9-enoyl-sn-glycerol 3-phosphate + cis-hexadec-9-enoyl-[acyl-carrier protein] (n-C16:1) => acyl carrier protein + 1,2-dihexadec-9-enoyl-sn-glycerol 3-phosphate  (cytosol)
   Genes: BE19_RS07115 or WP_000965712.1 or WP_001412666.1
   MetaNetX MNXR81585

65. CDP-diacylglycerol synthetase (n-C16:1), EC 2.7.7.41
   CTP + proton + 1,2-dihexadec-9-enoyl-sn-glycerol 3-phosphate => CDP-1,2-dihexadec-9-enoylglycerol + Diphosphate  (cytosol)
   Genes: BE19_RS23655 or BE19_RS15785 or WP_000890958.1 or WP_000922446.1
   MetaNetX MNXR68652

66. CDP-Diacylglycerol pyrophostatase (n-C16:1), EC 3.6.1.26
   CDP-1,2-dihexadec-9-enoylglycerol + Water => CMP + 2 proton + 1,2-dihexadec-9-enoyl-sn-glycerol 3-phosphate  (cytosol)
   Genes: BE19_RS02045 or WP_000708998.1
   MetaNetX MNXR68493

67. Phosphatidylglycerol synthase (n-C16:1), EC 2.7.8.5
   CDP-1,2-dihexadec-9-enoylglycerol + Glycerol 3-phosphate => CMP + proton + Phosphatidylglycerophosphate (dihexadec-9-enoyl, n-C16:1)  (cytosol)
   Genes: WP_001160187.1 or BE19_RS15790 or BE19_RS12845
   MetaNetX MNXR69697

68. phosphatidylglycerol phosphate phosphatase (n-C16:1), EC 3.1.3.27
   Water + Phosphatidylglycerophosphate (dihexadec-9-enoyl, n-C16:1) => Phosphatidylglycerol (dihexadec-9-enoyl, n-C16:1) + hydrogenphosphate  (cytosol)
   Genes: (BE19_RS22225 or WP_000154043.1) or (BE19_RS16350 or WP_001256538.1)
   MetaNetX MNXR69685

69. Phosphatidylserine syntase (n-C16:1), EC 2.7.8.8
   CDP-1,2-dihexadec-9-enoylglycerol + L-serine => CMP + proton + phosphatidylserine (dihexadec-9-enoyl, n-C16:1)  (cytosol)
   Genes: BE19_RS09140
   MetaNetX MNXR69816

70. Phosphatidylserine decarboxylase (n-C16:1), EC 4.1.1.65
   proton + phosphatidylserine (dihexadec-9-enoyl, n-C16:1) => Carbon dioxide + phosphatidylethanolamine (dihexadec-9enoyl, n-C16:1)  (cytosol)
   Genes: BE19_RS01145
   MetaNetX MNXR84036

71. Lysophospholipase L1 (2-acylglycerophosphotidate, n-C16:1), EC 3.1.1.5
   1-hexadec-9-enoyl-sn-glycerol 3-phosphate + Water => Glycerol 3-phosphate + proton + Hexadecenoate (n-C16:1)  (cytosol)
   Genes: WP_000487652.1 or BE19_RS02975
   MetaNetX MNXR80380

72. glycerol-3-phosphate acyltransferase (C18:0), EC 2.3.1.15
   Glycerol 3-phosphate + Octadecanoyl-ACP (n-C18:0ACP) => 1-octadecanoyl-sn-glycerol 3-phosphate + acyl carrier protein  (cytosol)
   Genes: (WP_001272796.1 or BE19_RS01755) or (BE19_RS06925 and BE19_RS17765)
   MetaNetX MNXR82926

73. stearoyl-1-acylglycerol-3-phosphate O-acyltransferase, EC 2.3.1.51
   1-octadecanoyl-sn-glycerol 3-phosphate + Stearoyl-CoA (n-C18:0CoA) => Coenzyme A + 1,2-dioctadecanoyl-sn-glycerol 3-phosphate  (cytosol)
   Genes: BE19_RS07115 or WP_000965712.1 or WP_001412666.1
   MetaNetX MNXR94334

74. CDP-diacylglycerol synthetase (n-C18:0), EC 2.7.7.41
   CTP + proton + 1,2-dioctadecanoyl-sn-glycerol 3-phosphate => CDP-1,2-dioctadecanoylglycerol + Diphosphate  (cytosol)
   Genes: BE19_RS23655 or WP_000922446.1 or BE19_RS15785 or WP_000890958.1
   MetaNetX MNXR82154

75. CDP-Diacylglycerol pyrophostatase (n-C18:0), EC 3.6.1.26
   CDP-1,2-dioctadecanoylglycerol + Water => CMP + 2 proton + 1,2-dioctadecanoyl-sn-glycerol 3-phosphate  (cytosol)
   Genes: WP_000708998.1 or BE19_RS02045
   MetaNetX MNXR81886

76. Phosphatidylglycerol synthase (n-C18:0), EC 2.7.8.5
   CDP-1,2-dioctadecanoylglycerol + Glycerol 3-phosphate => CMP + proton + Phosphatidylglycerophosphate (dioctadecanoyl, n-C18:0)  (cytosol)
   Genes: BE19_RS15790 or BE19_RS12845 or WP_001160187.1
   MetaNetX MNXR69698

77. phosphatidylglycerol phosphate phosphatase (n-C18:0), EC 3.1.3.27
   Water + Phosphatidylglycerophosphate (dioctadecanoyl, n-C18:0) => Phosphatidylglycerol (dioctadecanoyl, n-C18:0) + hydrogenphosphate  (cytosol)
   Genes: (BE19_RS22225 or WP_000154043.1) or (WP_001256538.1 or BE19_RS16350)
   MetaNetX MNXR69686

78. Phosphatidylserine syntase (n-C18:0), EC 2.7.8.8
   CDP-1,2-dioctadecanoylglycerol + L-serine => CMP + proton + phosphatidylserine (dioctadecanoyl, n-C18:0)  (cytosol)
   Genes: BE19_RS09140
   MetaNetX MNXR69817

79. Phosphatidylserine decarboxylase (n-C18:0), EC 4.1.1.65
   proton + phosphatidylserine (dioctadecanoyl, n-C18:0) => Carbon dioxide + phosphatidylethanolamine (dioctadecanoyl, n-C18:0)  (cytosol)
   Genes: BE19_RS01145
   MetaNetX MNXR69806

80. 1-octadecanoyl-sn-glycerol 3-phosphate O-acyltransferase (n-C18:0), EC 2.3.1.51
   1-octadecanoyl-sn-glycerol 3-phosphate + Octadecanoyl-ACP (n-C18:0ACP) => acyl carrier protein + 1,2-dioctadecanoyl-sn-glycerol 3-phosphate  (cytosol)
   Genes: WP_000965712.1 or WP_001412666.1 or BE19_RS07115
   MetaNetX MNXR81586

81. Lysophospholipase L1 (2-acylglycerophosphotidate, n-C18:0), EC 3.1.1.5
   1-octadecanoyl-sn-glycerol 3-phosphate + Water => Glycerol 3-phosphate + proton + octadecanoate (n-C18:0)  (cytosol)
   Genes: WP_000487652.1 or BE19_RS02975
   MetaNetX MNXR69336

82. glycerol-3-phosphate acyltransferase (C18:1), EC 2.3.1.15
   Glycerol 3-phosphate + cis-octadec-11-enoyl-[acyl-carrier protein] (n-C18:1) => 1-octadec-11-enoyl-sn-glycerol 3-phosphate + acyl carrier protein  (cytosol)
   Genes: (BE19_RS01755 or WP_001272796.1) or (BE19_RS17765 and BE19_RS06925)
   MetaNetX MNXR82928

83. 1-octadec-7-enoyl-sn-glycerol 3-phosphate O-acyltransferase (n-C18:1), EC 2.3.1.51
   1-octadec-11-enoyl-sn-glycerol 3-phosphate + cis-octadec-11-enoyl-[acyl-carrier protein] (n-C18:1) => acyl carrier protein + 1,2-dioctadec-11-enoyl-sn-glycerol 3-phosphate  (cytosol)
   Genes: WP_001412666.1 or WP_000965712.1 or BE19_RS07115
   MetaNetX MNXR81588

84. CDP-diacylglycerol synthetase (n-C18:1), EC 2.7.7.41
   CTP + proton + 1,2-dioctadec-11-enoyl-sn-glycerol 3-phosphate => CDP-1,2-dioctadec-11-enoylglycerol + Diphosphate  (cytosol)
   Genes: BE19_RS23655 or WP_000922446.1 or BE19_RS15785 or WP_000890958.1
   MetaNetX MNXR68654

85. CDP-Diacylglycerol pyrophostatase (n-C18:1), EC 3.6.1.26
   CDP-1,2-dioctadec-11-enoylglycerol + Water => CMP + 2 proton + 1,2-dioctadec-11-enoyl-sn-glycerol 3-phosphate  (cytosol)
   Genes: BE19_RS02045 or WP_000708998.1
   MetaNetX MNXR68495

86. Phosphatidylglycerol synthase (n-C18:1), EC 2.7.8.5
   CDP-1,2-dioctadec-11-enoylglycerol + Glycerol 3-phosphate => CMP + proton + Phosphatidylglycerophosphate (dioctadec-11-enoyl, n-C18:1)  (cytosol)
   Genes: WP_001160187.1 or BE19_RS12845 or BE19_RS15790
   MetaNetX MNXR69699

87. phosphatidylglycerol phosphate phosphatase (n-C18:1), EC 3.1.3.27
   Water + Phosphatidylglycerophosphate (dioctadec-11-enoyl, n-C18:1) => Phosphatidylglycerol (dioctadec-11-enoyl, n-C18:1) + hydrogenphosphate  (cytosol)
   Genes: (WP_000154043.1 or BE19_RS22225) or (BE19_RS16350 or WP_001256538.1)
   MetaNetX MNXR69687

88. Phosphatidylserine syntase (n-C18:1), EC 2.7.8.8
   CDP-1,2-dioctadec-11-enoylglycerol + L-serine => CMP + proton + phosphatidylserine (dioctadec-11-enoyl, n-C18:1)  (cytosol)
   Genes: BE19_RS09140
   MetaNetX MNXR69818

89. Phosphatidylserine decarboxylase (n-C18:1), EC 4.1.1.65
   proton + phosphatidylserine (dioctadec-11-enoyl, n-C18:1) => Carbon dioxide + phosphatidylethanolamine (dioctadec-11-enoyl, n-C18:1)  (cytosol)
   Genes: BE19_RS01145
   MetaNetX MNXR69807

90. Lysophospholipase L1 (2-acylglycerophosphotidate, n-C18:1), EC 3.1.1.5
   1-octadec-11-enoyl-sn-glycerol 3-phosphate + Water => Glycerol 3-phosphate + proton + octadecenoate (n-C18:1)  (cytosol)
   Genes: BE19_RS02975 or WP_000487652.1
   MetaNetX MNXR69337

91. anteisopentadecanoyl-glycerol-3-phosphate O-acyltransferase, EC 2.3.1.15
   fa4coa,Anteiso-C15:0 CoA Anteisopentadecanoyl-CoA + Glycerol 3-phosphate + proton => 1-anteisopentadecanoyl-sn-glycerol 3-phosphate (12-methyl-tetradecanoyl, anteiso-C15) + Coenzyme A  (cytosol)
   Genes: (BE19_RS01755 or WP_001272796.1) or (BE19_RS17765 and BE19_RS06925)
   MetaNetX MNXR28666

92. anteisopentadecanoyl-1-acylglycerol-3-phosphate O-acyltransferase, EC 2.3.1.51
   1-anteisopentadecanoyl-sn-glycerol 3-phosphate (12-methyl-tetradecanoyl, anteiso-C15) + fa4coa,Anteiso-C15:0 CoA Anteisopentadecanoyl-CoA => Coenzyme A + proton + 1,2-dianteisopentadecanoyl-sn-glycerol 3-phosphate (12-methyl-tetradecanoyl, anteiso-C15)  (cytosol)
   Genes: WP_001412666.1 or WP_000965712.1 or BE19_RS07115
   MetaNetX MNXR28675

93. anteisopentadecanoyl-phosphatidate cytidylyltransferase, EC 2.7.7.41
   CTP + proton + 1,2-dianteisopentadecanoyl-sn-glycerol 3-phosphate (12-methyl-tetradecanoyl, anteiso-C15) => CDP-1,2-dianteisopentadecanoylglycerol (12-methyl-tetradecanoyl, anteiso-C15) + Diphosphate  (cytosol)
   Genes: WP_000890958.1 or BE19_RS15785 or WP_000922446.1 or BE19_RS23655
   MetaNetX MNXR80505

94. anteisopentadecanoyl-CDPdiacylglycerolsn-glycerol-3-phosphate 3-phosphatidyltransferase, EC 2.7.8.5
   CDP-1,2-dianteisopentadecanoylglycerol (12-methyl-tetradecanoyl, anteiso-C15) + Glycerol 3-phosphate => CMP + proton + Phosphatidylglycerophosphate (12-methyl-tetradecanoyl, anteiso-C15)  (cytosol)
   Genes: BE19_RS15790 or BE19_RS12845 or WP_001160187.1
   MetaNetX MNXR28720

95. anteisopentadecanoyl-Phosphatidylglycerophosphate phosphohydrolase, EC 3.1.3.27
   Water + Phosphatidylglycerophosphate (12-methyl-tetradecanoyl, anteiso-C15) => Phosphatidylglycerol (12-methyl-tetradecanoyl, anteiso-C15) + hydrogenphosphate  (cytosol)
   Genes: (BE19_RS22225 or WP_000154043.1) or (WP_001256538.1 or BE19_RS16350)
   MetaNetX MNXR28726

96. anteisopentadecanoyl-CDPdiacylglycerol-serine O-phosphatidyltransferase, EC 2.7.8.8
   CDP-1,2-dianteisopentadecanoylglycerol (12-methyl-tetradecanoyl, anteiso-C15) + L-serine => CMP + proton + Phosphatidylserine (12-methyl-tetradecanoyl, anteiso-C15)  (cytosol)
   Genes: BE19_RS09140
   MetaNetX MNXR28687

97. anteisopentadecanoyl-phosphatidylserine decarboxylase, EC 4.1.1.65
   proton + Phosphatidylserine (12-methyl-tetradecanoyl, anteiso-C15) => Carbon dioxide + Phosphatidylethanolamine (12-methyl-tetradecanoyl, anteiso-C15)  (cytosol)
   Genes: BE19_RS01145
   MetaNetX MNXR28693

98. anteisoheptadecanoyl-glycerol-3-phosphate O-acyltransferase, EC 2.3.1.15
   fa12coa,Anteiso-C17:0 CoA Anteisoheptadecanoyl-CoA + Glycerol 3-phosphate => 1-anteisoheptadecanoyl-sn-glycerol 3-phosphate (14-methyl-hexadecanoyl, anteiso-C17) + Coenzyme A  (cytosol)
   Genes: (WP_001272796.1 or BE19_RS01755) or (BE19_RS06925 and BE19_RS17765)
   MetaNetX MNXR28663

99. anteisoheptadecanoyl-1-acylglycerol-3-phosphate O-acyltransferase, EC 2.3.1.51
   1-anteisoheptadecanoyl-sn-glycerol 3-phosphate (14-methyl-hexadecanoyl, anteiso-C17) + fa12coa,Anteiso-C17:0 CoA Anteisoheptadecanoyl-CoA => Coenzyme A + 1,2-dianteisoheptadecanoyl-sn-glycerol 3-phosphate (14-methyl-hexadecanoyl, anteiso-C17)  (cytosol)
   Genes: WP_000965712.1 or WP_001412666.1 or BE19_RS07115
   MetaNetX MNXR28671

100. anteisoheptadecanoyl-phosphatidate cytidylyltransferase, EC 2.7.7.41
   CTP + proton + 1,2-dianteisoheptadecanoyl-sn-glycerol 3-phosphate (14-methyl-hexadecanoyl, anteiso-C17) => CDP-1,2-dianteisoheptadecanoylglycerol (14-methyl-hexadecanoyl, anteiso-C17) + Diphosphate  (cytosol)
   Genes: BE19_RS23655 or WP_000922446.1 or WP_000890958.1 or BE19_RS15785
   MetaNetX MNXR80502

101. anteisoheptadecanoyl-CDPdiacylglycerolsn-glycerol-3-phosphate 3-phosphatidyltransferase, EC 2.7.8.5
   CDP-1,2-dianteisoheptadecanoylglycerol (14-methyl-hexadecanoyl, anteiso-C17) + Glycerol 3-phosphate => CMP + proton + Phosphatidylglycerophosphate (14-methyl-hexadecanoyl, anteiso-C17)  (cytosol)
   Genes: BE19_RS15790 or BE19_RS12845 or WP_001160187.1
   MetaNetX MNXR28717

102. anteisoheptadecanoyl-Phosphatidylglycerophosphate phosphohydrolase, EC 3.1.3.27
   Water + Phosphatidylglycerophosphate (14-methyl-hexadecanoyl, anteiso-C17) => Phosphatidylglycerol (14-methyl-hexadecanoyl, anteiso-C17) + hydrogenphosphate  (cytosol)
   Genes: (WP_000154043.1 or BE19_RS22225) or (BE19_RS16350 or WP_001256538.1)
   MetaNetX MNXR28723

103. anteisoheptadecanoyl-CDPdiacylglycerol-serine O-phosphatidyltransferase, EC 2.7.8.8
   CDP-1,2-dianteisoheptadecanoylglycerol (14-methyl-hexadecanoyl, anteiso-C17) + L-serine => CMP + proton + Phosphatidylserine (14-methyl-hexadecanoyl, anteiso-C17)  (cytosol)
   Genes: BE19_RS09140
   MetaNetX MNXR28684

104. anteisoheptadecanoyl-phosphatidylserine decarboxylase, EC 4.1.1.65
   proton + Phosphatidylserine (14-methyl-hexadecanoyl, anteiso-C17) => Carbon dioxide + Phosphatidylethanolamine (14-methyl-hexadecanoyl, anteiso-C17)  (cytosol)
   Genes: BE19_RS01145
   MetaNetX MNXR28690

Subsystem: Glycerophospholipid metabolism